AGORA2 Staphylococcus aureus M0438: Vitamin B12 metabolism
Organism: Staphylococcus aureus M0438
11 reactions and 3 genes.

reaction | equation | compartment | EC | gene rule | PMID
CBIAT: Cobinamide adenyltransferase | ATP + Cobinamide + H+ <-> Adenosyl cobinamide + triphosphate(5-) | cytosol | 2.5.1.17 | - | -
ADOCBIK: Adenosyl cobinamide kinase | Adenosyl cobinamide + ATP -> Adenosyl cobinamide phosphate + ADP + H+ | cytosol | 2.7.1.156 | - | -
ACBIPGT: Adenosyl cobinamide phosphate guanyltransferase | Adenosyl cobinamide phosphate + GTP + H+ -> Adenosine-GDP-cobinamide + Diphosphate | cytosol | 2.7.1.156 | - | -
ADOCBLS: Adenosylcobalamin 5-phosphate synthase | Adenosine-GDP-cobinamide + N1-(alpha-D-ribosyl)-5,6-dimethylbenzimidazole -> Adenosylcobalamin + GMP + H+ | cytosol | 3.1.3.73 | - | -
CBLAT: cob(I)alamin adenosyltransferase | ATP + Cob(I)alamin + H+ <-> Adenosylcobalamin + triphosphate(5-) | cytosol | 2.5.1.17 | - | -
CPPPGO2: Oxygen Independent coproporphyrinogen-III oxidase | 2 S-Adenosyl-L-methionine + Coproporphyrinogen III -> 2 CO2 + 2 5-Deoxyadenosine + 2 L-methionine + Protoporphyrinogen IX | cytosol | 1.3.99.22 | - | -
RZ5PP: alpha-ribazole 5-phosphate phosphatase | N1-(5-Phospho-alpha-D-ribosyl)-5,6-dimethylbenzimidazole + H2O -> phosphate + N1-(alpha-D-ribosyl)-5,6-dimethylbenzimidazole | cytosol | 3.1.3.- | - | -
UPP3MT3: S adenosyl L methionine uroporphyrinogen III C methyltransferase | S-Adenosyl-L-methionine + Uroporphyrinogen III <-> S-Adenosyl-L-homocysteine + H+ + Precorrin 1 | cytosol | - | UIA_RS15095 | -
P1CM: S adenosyl L methionine precorrin 1 C methyltransferase | S-Adenosyl-L-methionine + Precorrin 1 <-> S-Adenosyl-L-homocysteine + dihydrosirohydrochlorin | cytosol | - | UIA_RS15095 | -
SHCHD2: sirohydrochlorin dehydrogenase (NAD) | dihydrosirohydrochlorin + NAD+ -> H+ + NADH + sirohydrochlorin | cytosol | 1.3.1.76, 2.1.1.107 | 1158531.3.2261_2.peg or 1158531.3.2478_1.peg | -
SHCHF: sirohydrochlorin ferrochelatase | Fe2+ + sirohydrochlorin -> 3 H+ + Siroheme | cytosol | 2.1.1.107, 1.3.1.76, 4.99.1.4 | - | -